Methionine Metabolism in an organism or community that the file does not name
Subsystem of GCF_017165195.1 (allons42/eBiota), a genome-scale metabolic model of an organism or community that the file does not name. It holds 16 reactions and 17 genes.
The model file names no subsystems; reactions are grouped by the subsystem or pathway that their identifiers have in BiGG, VMH, KEGG or MetaCyc, so a group may be only a fragment of its pathway.

1. Adenosylhomocysteinase, EC 3.3.1.1
   S-Adenosyl-L-homocysteine + H2O <-> Adenosine + L-Homocysteine  (cytosol)
   Genes: WP_080512292.1

2. Homocysteine Methyltransferase, EC 2.1.1.10
   L-Homocysteine + S-Methyl-L-methionine -> H+ + 2 L-Methionine  (cytosol)

3. Methionine adenosyltransferase, EC 2.5.1.6
   ATP + H2O + L-Methionine -> S-Adenosyl-L-methionine + Phosphate + Diphosphate  (cytosol)
   Genes: WP_006407179.1

4. Methionine oxidation (spontaneous)
   Hydrogen peroxide + L-Methionine -> H2O + L-Methionine Sulfoxide  (cytosol)
   Genes: none (spontaneous)

5. L-methionine-S-oxide reductase, EC 1.8.4.14
   L-Methionine Sulfoxide + Reduced thioredoxin -> H2O + L-Methionine + Oxidized thioredoxin  (cytosol)
   Genes: WP_006402348.1 or WP_006406435.1 or WP_155826299.1 or WP_206380685.1 or (WP_006402348.1 and WP_155826299.1) or (WP_006402348.1 and WP_206380685.1)

6. Methionine oxidation 2 (spontaneous)
   Hydrogen peroxide + L-Methionine -> H2O + L-methionine-R-sulfoxide  (cytosol)
   Genes: none (spontaneous)

7. L-methionine-R-sulfoxide reductase, EC 1.8.4.14
   L-methionine-R-sulfoxide + Reduced thioredoxin -> H2O + L-Methionine + Oxidized thioredoxin  (cytosol)
   Genes: WP_006402348.1 or WP_006415093.1 or WP_053298924.1 or WP_206380685.1 or (WP_006402348.1 and WP_006415093.1) or (WP_006406435.1 and WP_006415093.1)

8. Methionine synthase, EC 2.1.1.13
   5-Methyltetrahydrofolate + L-Homocysteine -> H+ + L-Methionine + 5,6,7,8-Tetrahydrofolate  (cytosol)
   Genes: WP_006414307.1 or WP_206381705.1

9. METS, EC 2.1.1.13
   5-Methyltetrahydrofolate + L-Homocysteine -> L-Methionine + 5,6,7,8-Tetrahydrofolate  (cytosol)
   Genes: WP_006414307.1 or WP_206381705.1

10. S-adenosylhomocysteine nucleosidase, EC 3.2.2.9
   S-Adenosyl-L-homocysteine + H2O -> Adenine + S-Ribosyl-L-homocysteine  (cytosol)
   Genes: WP_006413405.1

11. Homoserine O trans acetylase, EC 2.3.1.31
   Acetyl-CoA + L-Homoserine <-> Coenzyme A + O Acetyl L homoserine  (cytosol)
   Genes: WP_175744429.1 or (WP_006401872.1 and WP_006401873.1)

12. O acetylhomoserine  thiol  lyase, EC 2.5.1.49
   Hydrogen sulfide + O Acetyl L homoserine -> Acetate + H+ + L-Homocysteine  (cytosol)
   Genes: WP_206381450.1

13. Homoserine O-succinyltransferase, EC 2.3.1.46
   L-Homoserine + Succinyl-CoA -> Coenzyme A + O-Succinyl-L-homoserine  (cytosol)

14. O-succinylhomoserine lyase (L-cysteine), EC 2.5.1.48
   L-Cysteine + O-Succinyl-L-homoserine -> L-Cystathionine + H+ + Succinate  (cytosol)
   Genes: WP_006404010.1

15. Cystathionine b-lyase, EC 4.4.1.8
   L-Cystathionine + H2O -> L-Homocysteine + Ammonium + Pyruvate  (cytosol)
   Genes: WP_206380443.1

16. O succinylhomoserine lyase  elimination   reversible, EC 4.2.99.9
   H2O + O-Succinyl-L-homoserine -> 2-Oxobutanoate + H+ + Ammonium + Succinate  (cytosol)
   Genes: WP_006404010.1